One subsystem of AGORA2 Blautia luti DSM 14534, a genome-scale metabolic model of Blautia luti DSM 14534, version 2.01: 21 reactions and 27 genes.

1. aldehyde dehydrogenase (aminoacetaldehyde, nad[c]), EC 1.2.1.3
   Aminoacetaldehyde + Water + Nicotinamide adenine dinucleotide ⇌ Glycine + 2 proton + Nicotinamide adenine dinucleotide - reduced  (cytosol)
   Genes: Blautia_luti_DSM_14534.RAST.CDS.1991

2. acetaldehyde dehydrogenase (acetylating), EC 1.2.1.10
   Acetaldehyde + Coenzyme A + Nicotinamide adenine dinucleotide ⇌ Acetyl-CoA + proton + Nicotinamide adenine dinucleotide - reduced  (cytosol)

3. Acetyl-CoA:carbon-dioxide ligase (ADP-forming), EC 6.4.1.2
   Acetyl-CoA + Carboxybiotin-carboxyl-carrier protein → Holocarboxylase (biotin covalent bound to Lys residue of apoC) + Malonyl-CoA  (cytosol)
   Genes: (Blautia_luti_DSM_14534.RAST.CDS.2289 or Blautia_luti_DSM_14534.RAST.CDS.2765) and Blautia_luti_DSM_14534.RAST.CDS.2289

4. Pyruvate-flavodoxin oxidoreductase (EC 1.2.7.-), EC 1.2.7.1
   Acetyl-CoA + Carbon dioxide + Reduced ferredoxin ⇌ Coenzyme A + Oxidized ferredoxin + proton + Pyruvate  (cytosol)
   Genes: Blautia_luti_DSM_14534.RAST.CDS.1946

5. D-Lactate Dehydrogenase, EC 1.1.1.28
   D-lactate + Nicotinamide adenine dinucleotide ⇌ proton + Nicotinamide adenine dinucleotide - reduced + Pyruvate  (cytosol)
   Genes: Blautia_luti_DSM_14534.RAST.CDS.2378 or Blautia_luti_DSM_14534.RAST.CDS.2729

6. pyruvate formate lyase, EC 2.3.1.54
   Coenzyme A + Pyruvate → Acetyl-CoA + Formate  (cytosol)
   Genes: (Blautia_luti_DSM_14534.RAST.CDS.1483 or Blautia_luti_DSM_14534.RAST.CDS.2693 or Blautia_luti_DSM_14534.RAST.CDS.1920) or (Blautia_luti_DSM_14534.RAST.CDS.1919 or Blautia_luti_DSM_14534.RAST.CDS.1484)

7. phosphotransacetylase, EC 2.3.1.8
   Acetyl-CoA + hydrogenphosphate ⇌ Acetyl phosphate + Coenzyme A  (cytosol)
   Genes: Blautia_luti_DSM_14534.RAST.CDS.2406

8. acetate kinase, EC 2.7.2.1
   Acetate + ATP ⇌ Acetyl phosphate + ADP  (cytosol)
   Genes: Blautia_luti_DSM_14534.RAST.CDS.2405

9. acylphosphatase (2), EC 3.6.1.7
   Acetyl phosphate + Water → Acetate + proton + hydrogenphosphate  (cytosol)
   Genes: Blautia_luti_DSM_14534.RAST.CDS.290

10. 2-Oxogluterate synthase, EC 1.2.4.2, 1.8.1.4, 2.3.1.61
   Carbon dioxide + Nicotinamide adenine dinucleotide - reduced + Succinyl-CoA → 2-Oxoglutarate + Coenzyme A + Nicotinamide adenine dinucleotide  (cytosol)
   Genes: Blautia_luti_DSM_14534.RAST.CDS.3084

11. alcohol dehydrogenase (glycerol), EC 1.1.1.1
   D-Glyceraldehyde + proton + Nicotinamide adenine dinucleotide - reduced ⇌ Glycerol + Nicotinamide adenine dinucleotide  (cytosol)
   Genes: Blautia_luti_DSM_14534.RAST.CDS.1658 or Blautia_luti_DSM_14534.RAST.CDS.1219 or Blautia_luti_DSM_14534.RAST.CDS.1990 or Blautia_luti_DSM_14534.RAST.CDS.926

12. alcohol dehydrogenase (butanol), EC 1.1.1.-
   butanol + Nicotinamide adenine dinucleotide ⇌ Butanal + proton + Nicotinamide adenine dinucleotide - reduced  (cytosol)
   Genes: Blautia_luti_DSM_14534.RAST.CDS.218 and unknown gene

13. Dihydroxyacetone phosphotransferase, EC 2.7.1.121
   glycerone + Phosphoenolpyruvate → Dihydroxyacetone phosphate + Pyruvate  (cytosol)
   Genes: Blautia_luti_DSM_14534.RAST.CDS.1481

14. Methylglyoxal Synthase, EC 4.2.3.3
   Dihydroxyacetone phosphate → methylglyoxal + hydrogenphosphate  (cytosol)
   Genes: Blautia_luti_DSM_14534.RAST.CDS.2247

15. Hydroxyacylglutathione Hydrolase, EC 3.1.2.6
   Water + (R)-S-lactoylglutathionate(1-) → Reduced glutathione + proton + D-lactate  (cytosol)
   Genes: Blautia_luti_DSM_14534.RAST.CDS.3355

16. D-Lactate dehydrogenase irreversible, EC 1.1.2.4, 1.1.2.5
   2 Ferricytochrome c + D-lactate → 2 Ferrocytochrome C + 2 proton + Pyruvate  (cytosol)
   Genes: Blautia_luti_DSM_14534.RAST.CDS.2378 or Blautia_luti_DSM_14534.RAST.CDS.2729

17. D-lactate dehydrogenase, EC 1.1.2.4
   D-lactate + Ubiquinone-8 → Pyruvate + Ubiquinol-8  (cytosol)
   Genes: Blautia_luti_DSM_14534.RAST.CDS.2378 or Blautia_luti_DSM_14534.RAST.CDS.2729

18. L-Lactate dehydrogenase, irreversible
   2 Ferricytochrome c + L-lactate → 2 Ferrocytochrome C + 2 proton + Pyruvate  (cytosol)
   Genes: Blautia_luti_DSM_14534.RAST.CDS.2890 or Blautia_luti_DSM_14534.RAST.CDS.2895

19. L-Lactate dehydrogenase (ubiquinone), EC 1.1.2.3
   L-lactate + Ubiquinone-8 → Pyruvate + Ubiquinol-8  (cytosol)
   Genes: Blautia_luti_DSM_14534.RAST.CDS.2895 or Blautia_luti_DSM_14534.RAST.CDS.2890

20. L-Lactate dehydrogenase (menaquinone), EC 1.1.2.3
   L-lactate + Menaquinone 8 → Menaquinol 8 + Pyruvate  (cytosol)
   Genes: Blautia_luti_DSM_14534.RAST.CDS.2895 or Blautia_luti_DSM_14534.RAST.CDS.2890

21. Malic Enzyme (NADP), EC 1.1.1.40
   L-malate + Nicotinamide adenine dinucleotide phosphate → Carbon dioxide + Nicotinamide adenine dinucleotide phosphate - reduced + Pyruvate  (cytosol)
   Genes: Blautia_luti_DSM_14534.RAST.CDS.271 or Blautia_luti_DSM_14534.RAST.CDS.2810

Subsystem: Pyruvate metabolism